Citric acid cycle in Clostridium perfringens C str JGS1495
Subsystem of AGORA2 Clostridium perfringens C str JGS1495, a genome-scale metabolic model of Clostridium perfringens C str JGS1495, version 2.01. It holds 16 reactions and 7 genes.

1. aconitase (half-reaction A, Citrate hydro-lyase), EC 4.2.1.3
   Citrate <-> cis-Aconitate + H2O  (cytosol)

2. aconitase (half-reaction B, Isocitrate hydro-lyase), EC 4.2.1.3
   cis-Aconitate + H2O <-> Isocitrate  (cytosol)

3. isocitrate dehydrogenase NAD irreversible
   Isocitrate + NAD+ -> 2-Oxoglutarate + CO2 + NADH  (cytosol)

4. isocitrate dehydrogenase (NADP), EC 1.1.1.42
   Isocitrate + NADP+ <-> 2-Oxoglutarate + CO2 + NADPH  (cytosol)

5. Citrate Lyase, EC 4.1.3.6
   Citrate -> Acetate + Oxaloacetate  (cytosol)
   Genes: CPC_RS02660 or CPC_RS02655 or CPC_RS02665

6. Malate Dehydrogenase, EC 1.1.1.299, 1.1.1.37
   L-malate + NAD+ <-> H+ + NADH + Oxaloacetate  (cytosol)
   Genes: WP_003449336.1 or WP_003449336.1

7. ITP oxaloacetate carboxy lyase adding ITP phosphoenolpyruvate forming, irreversible
   ITP(3-) + Oxaloacetate -> CO2 + IDP(3-) + Phosphoenolpyruvate  (cytosol)
   Genes: CPC_RS02870 or WP_004455762.1

8. Oxaloacetate synthase, reversible, EC 2.3.3.1, 2.3.3.3, 4.1.3.7
   Citrate + CoA + H+ <-> Acetyl-CoA + H2O + Oxaloacetate  (cytosol)

9. phosphoenolpyruvate carboxykinase, EC 4.1.1.49
   ATP + Oxaloacetate -> ADP + CO2 + Phosphoenolpyruvate  (cytosol)
   Genes: CPC_RS04015

10. succinate dehyrdogenase, EC 1.3.99.1
   FADH2 + Ubiquinone-8 <-> FAD + Ubiquinol-8  (cytosol)

11. fumarate reductase, EC 1.3.99.1
   Fumarate + Menaquinol 8 -> Menaquinone 8 + Succinate  (cytosol)

12. succinate dehydrogenase, EC 1.3.5.2
   FAD + Succinate <-> FADH2 + Fumarate  (cytosol)

13. fumarate reductase, EC 1.3.99.1
   2-Demethylmenaquinol 8 + Fumarate -> 2-Demethylmenaquinone 8 + Succinate  (cytosol)

14. succinate dehydrogenase (irreversible), EC 1.3.5.2
   Ubiquinone-8 + Succinate -> Fumarate + Ubiquinol-8  (cytosol)

15. fumarate reductase, EC 1.3.99.1
   Fumarate + Ubiquinol-8 -> Ubiquinone-8 + Succinate  (cytosol)

16. Fumarase, EC 4.2.1.2
   Fumarate + H2O <-> L-malate  (cytosol)

Genes: CPC_RS02660, CPC_RS02655, CPC_RS02665, WP_003449336.1, CPC_RS02870, WP_004455762.1, CPC_RS04015